Phosphatidylcholine Biosynthesis PC(24:0/24:0) (SMP0070414, PW071430)

Organism: Mus musculus
Category: Metabolic
Propagated by homology from PW015896

Description:
Phosphatidylcholines (PC) are a class of phospholipids that incorporate a phosphocholine headgroup into a diacylglycerol backbone. They are the most abundant phospholipid in eukaryotic cell membranes and has both structural and signalling roles. In eukaryotes, there exist two phosphatidylcholine biosynthesis pathways: the Kennedy pathway and the methylation pathway. The Kennedy pathway begins with the direct phosphorylation of free choline into phosphocholine followed by conversion into CDP-choline and subsequently phosphatidylcholine. It is the major synthesis route in animals. The methylation pathway involves the 3 successive methylations of phosphatidylethanolamine to form phosphatidylcholine. The first reaction of the Kennedy pathway involves the cytosol-localized enzyme choline/ethanolamine kinase catalyzing the conversion of choline into phosphocholine. Second, choline-phosphate cytidylyltransferase, localized to the endoplasmic reticulum membrane, catalyzes the conversion of phosphocholine to CDP-choline. Last, choline/ethanolaminephosphotransferase catalyzes phosphatidylcholine biosynthesis from CDP-choline. It requires either magnesium or manganese ions as cofactors. A parallel Kennedy pathway forms phosphatidylethanolamine from ethanolamine - the only difference being a different enzyme, ethanolamine-phosphate cytidylyltransferase, catalyzing the second step. Phosphatidylethanolamine is also synthesized from phosphatidylserine in the mitochondrial membrane by phosphatidylserine decarboxylase. Phosphatidylethanolamine funnels into the methylation pathway in which phosphatidylethanolamine N-methyltransferase (PEMT) then catalyzes three sequential N-methylation steps to convert phosphatidylethanolamine to phosphatidylcholine. PEMT uses S-adenosyl-L-methionine as a methyl donor.

Steps:
1. PS(24:0/24:0) => PE(24:0/24:0) + Carbon dioxide; enzyme: Phosphatidylserine decarboxylase proenzyme, mitochondrial (Pisd)
2. Transport: PE(24:0/24:0) [Endoplasmic Reticulum Membrane] => PE(24:0/24:0) [Mitochondrial membrane]
3. Transport: PE(24:0/24:0) [Mitochondrial Inner Membrane] => PE(24:0/24:0) [Mitochondrial membrane]
4. PE(24:0/24:0) + S-Adenosylmethionine => S-Adenosylhomocysteine + PE-NMe(24:0/24:0); enzyme: Phosphatidylethanolamine N-methyltransferase (Pemt)
5. PE-NMe(24:0/24:0) + S-Adenosylmethionine => S-Adenosylhomocysteine + PE-NMe2(24:0/24:0); enzyme: Phosphatidylethanolamine N-methyltransferase (Pemt); EC 2.1.1.71
6. PE-NMe2(24:0/24:0) + S-Adenosylmethionine => S-Adenosylhomocysteine + PC(24:0/24:0); enzyme: Phosphatidylethanolamine N-methyltransferase (Pemt); EC 2.1.1.71
7. Transport: PC(24:0/24:0) [Endoplasmic Reticulum Membrane] => PC(24:0/24:0) [Mitochondrial membrane]
8. Ethanolamine + Adenosine triphosphate => Adenosine diphosphate + Hydrogen Ion + O-Phosphoethanolamine; enzyme: Choline kinase alpha (Chka); EC 2.7.1.82
9. Cytidine triphosphate + O-Phosphoethanolamine => CDP-Ethanolamine + Pyrophosphate; enzyme: Ethanolamine-phosphate cytidylyltransferase (Pcyt2); EC 2.7.7.14
10. CDP-Ethanolamine + DG(24:0/24:0/0:0) => Cytidine monophosphate + PE(24:0/24:0); enzyme: Choline/ethanolaminephosphotransferase 1 (Cept1)
11. Choline + Adenosine triphosphate => Adenosine diphosphate + Phosphorylcholine; enzyme: Choline kinase alpha (Chka)
12. Cytidine triphosphate + Phosphorylcholine => CDP-Choline + Pyrophosphate; enzyme: Choline-phosphate cytidylyltransferase A (Pcyt1a); EC 2.7.7.15
13. DG(24:0/24:0/0:0) + CDP-Choline => Cytidine monophosphate + PC(24:0/24:0) + Hydrogen Ion; enzyme: Choline/ethanolaminephosphotransferase 1 (Cept1)

Proteins:
Choline-phosphate cytidylyltransferase A (Pcyt1a, P49586); Ethanolamine-phosphate cytidylyltransferase (Pcyt2, Q922E4); Choline kinase alpha (Chka, O54804); Choline/ethanolaminephosphotransferase 1 (Cept1, Q8BGS7); Phosphatidylethanolamine N-methyltransferase (Pemt, Q61907); Phosphatidylserine decarboxylase proenzyme, mitochondrial (Pisd, Q8BSF4)

Metabolites:
Adenosine diphosphate; Adenosine triphosphate; CDP-Choline; CDP-Ethanolamine; Carbon dioxide; Choline; Cytidine monophosphate; Cytidine triphosphate; DG(24:0/24:0/0:0); Ethanolamine; Hydrogen Ion; O-Phosphoethanolamine; PC(24:0/24:0); PE(24:0/24:0); PE-NMe(24:0/24:0); PE-NMe2(24:0/24:0); PS(24:0/24:0); Phosphorylcholine; Pyrophosphate; S-Adenosylhomocysteine; S-Adenosylmethionine